Non-homologous end-joining - Bacillus amyloliquefaciens DSM 7
KEGG pathway bao03450
Organism: Bacillus amyloliquefaciens DSM 7 (Prokaryotes > Bacteria > Bacilli > Bacillus)
Genes are placed on KEGG's reference pathway by orthology. The organism may not use every step.
Class: Genetic Information Processing > Replication and repair

Nonhomologous end joining (NHEJ) eliminates DNA double-strand breaks (DSBs) by direct ligation. NHEJ involves binding of the KU heterodimer to double-stranded DNA ends, recruitment of DNA-PKcs (MRX complex in yeast), processing of ends, and recruitment of the DNA ligase IV (LIG4)-XRCC4 complex, which brings about ligation. A recent study shows that bacteria accomplish NHEJ using just two proteins (Ku and DNA ligase), whereas eukaryotes require many factors. NHEJ repairs DSBs at all stages of the cell cycle, bringing about the ligation of two DNA DSBs without the need for sequence homology, and so is error-prone.

Genes
* ykoV (BAMF_1422): ATP-dependent DNA ligase subunit [K10979]
* ykoU (BAMF_1421): ATP-dependent DNA ligase subunit [K01971; EC 6.5.1.1]
